MGYG000311145.gff (ParkinsonLab/ChickenGIT_modeling): UDP-N-acetylmuramoyl-pentapeptide biosynthesis II (lysine-containing)
Organism: an organism or community that the file does not name
5 reactions and 5 genes.

- Phosphoenolpyruvate + UDP-N-acetylglucosamine -> Phosphate + UDP-N-acetylglucosamine enolpyruvate in the cytosol. Phosphoenolpyruvate:UDP-N-acetyl-D-glucosamine 1-carboxyvinyl-transferase (EC 2.5.1.7), encoded by MGYG000311145_10_26026_27279. KEGG R00660; MetaNetX MNXR105032.
- ATP + 2 D-Alanine -> ADP + Phosphate + H+ + Ala-Ala in the cytosol. D-AlanineD-Alanine ligase (ADP-forming) (EC 6.3.2.4), encoded by MGYG000311145_10_18646_19689. KEGG R01150; MetaNetX MNXR95678.
- ATP + L-Alanine + UDP-MurNAc -> ADP + Phosphate + H+ + UDP-N-acetylmuramoyl-L-alanine in the cytosol. UDP-N-acetylmuramate:L-alanine ligase (ADP-forming) (EC 6.3.2.8), encoded by MGYG000311145_10_14998_16212. MetaNetX MNXR105039.
- ATP + D-Glutamate + UDP-N-acetylmuramoyl-L-alanine -> ADP + Phosphate + H+ + UDP-N-acetylmuramoyl-L-alanyl-D-glutamate in the cytosol. UDP-N-acetylmuramoyl-L-alanine:D-glutamate ligase(ADP-forming) (EC 6.3.2.9), encoded by MGYG000311145_10_23521_24627. KEGG R02783; MetaNetX MNXR105038.
- ATP + UDP-N-acetylmuramoyl-L-alanyl-D-glutamate + L-Lysine -> ADP + Phosphate + H+ + UDP-N-acetylmuramoyl-L-alanyl-D-glutamyl-L-lysine in the cytosol. UDP-N-acetylmuramoyl-L-alanyl-D-glutamate:L-lysine gamma-ligase (ADP-forming) (EC 6.3.2.7), encoded by MGYG000311145_10_20914_22314.

Genes: MGYG000311145_10_26026_27279, MGYG000311145_10_18646_19689, MGYG000311145_10_23521_24627, MGYG000311145_10_20914_22314, MGYG000311145_10_14998_16212